# Cardiolipin Biosynthesis CL(i-14:0/22:0/22:0/23:0) (SMP0339798, PW345536)

Organism: Mus musculus
Category: Metabolite Pathway / Metabolic
Propagated by homology from PW255140

## Summary
Cardiolipin (CL) is an important component of the inner mitochondrial membrane where it constitutes about 20% of the total lipid composition. It is essential for the optimal function of numerous enzymes that are involved in mitochondrial energy metabolism (Wikipedia). Cardiolipin biosynthesis occurs mainly in the mitochondria, but there also exists an alternative synthesis route for CDP-diacylglycerol that takes place in the endoplasmic reticulum. This second route may supplement this pathway. All membrane-localized enzymes are coloured dark green in the image. First, dihydroxyacetone phosphate (or glycerone phosphate) from glycolysis is used by the cytosolic enzyme glycerol-3-phosphate dehydrogenase [NAD(+)] to synthesize sn-glycerol 3-phosphate. Second, the mitochondrial outer membrane enzyme glycerol-3-phosphate acyltransferase esterifies an acyl-group to the sn-1 position of sn-glycerol 3-phosphate to form 1-acyl-sn-glycerol 3-phosphate (lysophosphatidic acid or LPA). Third, the enzyme 1-acyl-sn-glycerol-3-phosphate acyltransferase converts LPA into phosphatidic acid (PA or 1,2-diacyl-sn-glycerol 3-phosphate) by esterifying an acyl-group to the sn-2 position of the glycerol backbone. PA is then transferred to the inner mitochondrial membrane to continue cardiolipin synthesis. Fourth, magnesium-dependent phosphatidate cytidylyltransferase catalyzes the conversion of PA into CDP-diacylglycerol. Fifth, CDP-diacylglycerol--glycerol-3-phosphate 3-phosphatidyltransferase synthesizes phosphatidylglycerophosphate (PGP). Sixth, phosphatidylglycerophosphatase and protein-tyrosine phosphatase dephosphorylates PGP to form phosphatidylglycerol (PG). Last, cardiolipin synthase catalyzes the synthesis of cardiolipin by transferring a phosphatidyl group from a second CDP-diacylglycerol to PG. It requires a divalent metal cation cofactor.

## Reactions among these elements
1. Dihydroxyacetone phosphate + NADH => Glycerol 3-phosphate + NAD; catalyst: Glycerol-3-phosphate dehydrogenase [NAD(+)], cytoplasmic (Gpd1)
2. Isotetradecanoyl-CoA + Glycerol 3-phosphate => Coenzyme A + LysoPA(i-14:0/0:0); catalyst: Glycerol-3-phosphate acyltransferase

## Proteins
Glycerol-3-phosphate dehydrogenase [NAD(+)], cytoplasmic (Gpd1, P13707); Glycerol-3-phosphate dehydrogenase [NAD(+)], cytoplasmic (Gpd1, Q5DTS5); 1-Acyl-sn-glycerol-3-phosphate acyltransferase epsilon (Agpat5, Q9D1E8); 1-acyl-sn-glycerol-3-phosphate acyltransferase epsilon (Agpat5, Q8CGN6); Phosphatidate cytidylyltransferase 2 (Cds2, Q99L43); Phosphatidate cytidylyltransferase 2 (Cds2, Q6NSU1); CDP-diacylglycerol--glycerol-3-phosphate 3-phosphatidyltransferase, mitochondrial (Pgs1, Q8BHF7); CDP-diacylglycerol--glycerol-3-phosphate 3-phosphatidyltransferase, mitochondrial (Pgs1, Q8R4R7); Phosphatidylglycerophosphatase and protein-tyrosine phosphatase 1 (Ptpmt1, Q66GT5); Phosphatidylglycerophosphatase and protein-tyrosine phosphatase 1 (Ptpmt1, Q9D622); Glycerol-3-phosphate acyltransferase; Cardiolipin synthase

## Genes in the diagram
Gpam, Crls1

## Metabolites
Coenzyme A; Cytidine monophosphate; Cytidine triphosphate; Dihydroxyacetone phosphate; Docosanoyl-CoA; Glycerol 3-phosphate; Hydrogen Ion; Isotetradecanoyl-CoA; LysoPA(i-14:0/0:0); NAD; NADH; PG(16:0/16:0); Phosphate; Pyrophosphate; Water

## References
PMID 3027100, PMID 3755721, PMID 3015943, PMID 1721057, PMID 16682971, PMID 16141072